AGORA2 Blautia nov ERR2221370: Pyrimidine catabolism
Organism: Blautia nov ERR2221370
6 reactions and 7 genes.

1. Cytidine Deaminase, EC 3.5.4.5
   Cytidine + H2O + H+ -> Ammonium + Uridine  (cytosol)
   Genes: ERR2221370.contigs.RAST.CDS.2455

2. Pyrimidine-Nucleoside Phosphorylase (Uracil), EC 2.4.2.2, 2.4.2.3
   phosphate + Uridine <-> alpha-D-Ribose 1-phosphate + uracil  (cytosol)
   Genes: ERR2221370.contigs.RAST.CDS.3127 or ERR2221370.contigs.RAST.CDS.2454

3. DCMP Deaminase, EC 3.5.4.12
   dCMP + H2O + H+ <-> dUMP + Ammonium  (cytosol)
   Genes: ERR2221370.contigs.RAST.CDS.1065

4. Deoxycytidine Deaminase, EC 3.5.4.5
   Deoxycytidine + H2O + H+ -> Deoxyuridine + Ammonium  (cytosol)
   Genes: ERR2221370.contigs.RAST.CDS.2455

5. DUTP Diphosphatase, EC 3.6.1.-, 3.6.1.23, 3.6.1.9
   dUTP + H2O -> dUMP + H+ + Diphosphate  (cytosol)
   Genes: ERR2221370.contigs.RAST.CDS.1681 or ERR2221370.contigs.RAST.CDS.2196

6. P1,P4-Bis(5-nucleosyl)-tetraphosphate nucleotidohydrolase, EC 3.6.1.17
   H2O + P1,P4-Bis(5-uridyl) tetraphosphate; UppppU <-> 2 H+ + UMP + UTP  (cytosol)
   Genes: ERR2221370.contigs.RAST.CDS.3043